# Pentose and glucuronate interconversions - Paenibacillus mucilaginosus 3016
KEGG pathway pmq00040
Organism: Paenibacillus mucilaginosus 3016 (Prokaryotes > Bacteria > Bacilli > Paenibacillus)
The steps and any description are KEGG's general ones. This genome's genes are matched to them by orthology.
Class: Metabolism > Carbohydrate metabolism

## Reactions
- UDP-glucose <=> UDP-glucuronate. UDP-glucose + H2O + 2 NAD+ <=> UDP-glucuronate + 2 NADH + 2 H+ (R00286, EC 1.1.1.22). Catalysed by UDPglucose 6-dehydrogenase: PM3016_6347, PM3016_846.
- beta-D-Glucuronoside => D-Glucuronate. H2O + beta-D-Glucuronoside <=> D-Glucuronate + Alcohol (R01478, EC 3.2.1.31). Catalysed by beta-glucuronidase: PM3016_2029, PM3016_3523, PM3016_3661, PM3016_3701.
- Xylitol <=> D-Xylulose. Xylitol + NAD+ <=> D-Xylulose + NADH + H+ (R01896, EC 1.1.1.14, 1.1.1.9). Catalysed by L-iditol 2-dehydrogenase: PM3016_2346, PM3016_2374; D-xylulose reductase: PM3016_2175.
- D-Xylulose <=> D-Xylulose 5-phosphate. ATP + D-Xylulose <=> ADP + D-Xylulose 5-phosphate (R01639, EC 2.7.1.17). Catalysed by xylulokinase: PM3016_1918.
- Pectin => Pectate. Pectin + n H2O <=> n Methanol + Pectate (R02362, EC 3.1.1.11). Catalysed by pectinesterase: PM3016_1379, PM3016_5839, PM3016_6755.
- D-Glucose 1-phosphate => UDP-glucose. UTP + D-Glucose 1-phosphate <=> Diphosphate + UDP-glucose (R00289, EC 2.7.7.9). Catalysed by UTP--glucose-1-phosphate uridylyltransferase: PM3016_5262, PM3016_6352, PM3016_6363, PM3016_835.
- D-Glucuronate <=> D-Fructuronate (R01482, EC 5.3.1.12). Catalysed by glucuronate isomerase: PM3016_5223.
- D-Mannonate <=> 2-Dehydro-3-deoxy-D-gluconate. D-Mannonate <=> 2-Dehydro-3-deoxy-D-gluconate + H2O (R05606, EC 4.2.1.8). Catalysed by mannonate dehydratase: PM3016_2363.
- D-Galacturonate <=> D-Tagaturonate (R01983, EC 5.3.1.12). Catalysed by glucuronate isomerase: PM3016_5223.
- D-Altronate => 2-Dehydro-3-deoxy-D-gluconate. D-Altronate <=> 2-Dehydro-3-deoxy-D-gluconate + H2O (R01540, EC 4.2.1.7). Catalysed by altronate dehydratase small subunit: PM3016_1413; altronate dehydratase large subunit: PM3016_1414.
- L-Xylulose <=> L-Xylulose 1-phosphate. ATP + L-Xylulose <=> ADP + L-Xylulose 1-phosphate (R01902, EC 2.7.1.5). Catalysed by rhamnulokinase: PM3016_5796.
- L-Xylulose <=> L-Lyxose (R01906, EC 5.3.1.-). Catalysed by L-rhamnose isomerase / sugar isomerase: PM3016_5797.
- D-Xylonate <=> 2-Dehydro-3-deoxy-D-xylonate. D-Xylonate <=> 2-Dehydro-3-deoxy-D-xylonate + H2O (R02429, EC 4.2.1.82). Catalysed by xylonate dehydratase: PM3016_2385.
- 2-Dehydro-3-deoxy-D-xylonate => 2,5-Dioxopentanoate. 2-Dehydro-3-deoxy-D-xylonate <=> 2,5-Dioxopentanoate + H2O (R09186, EC 4.2.1.141). Catalysed by 2-dehydro-3-deoxy-D-arabinonate dehydratase: PM3016_2383.
- D-Xylose <=> D-Xylulose (R01432, EC 5.3.1.5). Catalysed by xylose isomerase: PM3016_6667.
- Pectate => 4-(4-Deoxy-alpha-D-gluc-4-enuronosyl)-D-galacturonate. Pectate <=> 4-(4-Deoxy-alpha-D-gluc-4-enuronosyl)-D-galacturonate + Pectate (R02361, EC 4.2.2.2). Catalysed by pectate lyase: PM3016_1073, PM3016_382, PM3016_4066, PM3016_761; pectate lyase C: PM3016_378.
- 5-Dehydro-4-deoxy-D-glucuronate <=> (4S)-4,6-Dihydroxy-2,5-dioxohexanoate (R04383, EC 5.3.1.17). Catalysed by 4-deoxy-L-threo-5-hexosulose-uronate ketol-isomerase: PM3016_6193.
- 4-Deoxy-L-threo-hex-4-enopyranuronate <=> 5-Dehydro-4-deoxy-D-glucuronate (R13196, EC 4.2.99.25). Catalysed by unsaturated pyranuronate lyase: PM3016_6394.
- 2-Dehydro-3-deoxy-D-gluconate <=> (4S)-4,6-Dihydroxy-2,5-dioxohexanoate. 2-Dehydro-3-deoxy-D-gluconate + NAD+ <=> (4S)-4,6-Dihydroxy-2,5-dioxohexanoate + NADH + H+ (R01542, EC 1.1.1.127). Catalysed by 2-dehydro-3-deoxy-D-gluconate 5-dehydrogenase: PM3016_504.
- D-Tagaturonate <=> D-Fructuronate (R11624, EC 5.1.2.7). Catalysed by tagaturonate epimerase: PM3016_2836.
- D-Ribulose 5-phosphate <=> D-Xylulose 5-phosphate (R01529, EC 5.1.3.1). Catalysed by ribulose-phosphate 3-epimerase: PM3016_5239.
- D-Arabinose <=> D-Ribulose (R01577, EC 5.3.1.3). Catalysed by L-fucose/D-arabinose isomerase: PM3016_4109.
- D-Ribulose <=> D-Ribulose 5-phosphate. ATP + D-Ribulose <=> ADP + D-Ribulose 5-phosphate (R01526, EC 2.7.1.16). Catalysed by L-ribulokinase: PM3016_1801.
- D-Ribulose 1-phosphate <=> Glycerone phosphate + Glycolaldehyde (R12696, EC 4.1.2.17). Catalysed by L-fuculose-phosphate aldolase: PM3016_5801.
- L-Arabinose <=> L-Ribulose (R01761, EC 5.3.1.4). Catalysed by L-arabinose isomerase: PM3016_2777.
- L-Ribulose <=> L-Ribulose 5-phosphate. ATP + L-Ribulose <=> ADP + L-Ribulose 5-phosphate (R02439, EC 2.7.1.16). Catalysed by L-ribulokinase: PM3016_1801.
- L-Ribulose 5-phosphate <=> D-Xylulose 5-phosphate (R05850, EC 5.1.3.4). Catalysed by L-ribulose-5-phosphate 4-epimerase: PM3016_1800.
